Sulfur metabolism in Clostridium sp. SS2/1
Subsystem of MegaModel for ASV00190;seqs=154591;samples=417 from 1 members (ModelSEED/MicrobiomeNotebooks), a genome-scale metabolic model of Clostridium sp. SS2/1. It holds 3 reactions and 4 genes.
The model file names no subsystems; reactions are grouped by the subsystem or pathway that their identifiers have in BiGG, VMH, KEGG or MetaCyc, so a group may be only a fragment of its pathway.

1. Sulfite reductase (ferredoxin) (FXXRDO), EC 1.8.7.1
   3 Oxidized ferredoxin + 3 H2O + Hydrogen sulfide ⇌ 3 Reduced ferredoxin + 2 H+ + Sulfite  (cytosol)
   Genes: 411484.7.peg.384

2. AMP,sulfite:(FAD) oxidoreductase (AMPSO3OX), EC 1.8.99.2
   FAD + AMP + 2 H+ + Sulfite ⇌ 5-adenylyl sulfate(2-) + FADH2  (cytosol)
   Genes: 411484.7.peg.490 and 411484.7.peg.491

3. Thioredoxin reductase (EC 1.8.1.9) (TRDRr)
   H+ + NADPH + Oxidized thioredoxin ⇌ NADP+ + Reduced thioredoxin  (cytosol)
   Genes: 411484.7.peg.2025

Genes: 411484.7.peg.490, 411484.7.peg.491, 411484.7.peg.384, 411484.7.peg.2025